Pathway: Alanine, aspartate and glutamate metabolism - Chlamydia trachomatis B/Jali20/OT
KEGG pathway ctj00250
Organism: Chlamydia trachomatis B/Jali20/OT (Prokaryotes > Bacteria > Chlamydiota > Chlamydia)
Genes are placed on KEGG's reference pathway by orthology. The organism may not use every step.
Class: Metabolism > Amino acid metabolism

Reactions
  L-Glutamine => D-Glucosamine 6-phosphate. L-Glutamine + D-Fructose 6-phosphate <=> L-Glutamate + D-Glucosamine 6-phosphate (R00768, EC 2.6.1.16). Catalysed by glutamine---fructose-6-phosphate transaminase (isomerizing): glmS (JALI_8241).
  L-Aspartate <=> Oxaloacetate. L-Aspartate + 2-Oxoglutarate <=> Oxaloacetate + L-Glutamate (R00355, EC 2.6.1.1). Catalysed by aspartate aminotransferase: aspC (JALI_6411).
